Organism: Saccharomyces cerevisiae S288C
Source: YMDB

Proteins:
Probable 1-acyl-sn-glycerol-3-phosphate acyltransferase (SLC1, YDL052C, P33333); Glycerol-3-phosphate O-acyltransferase 1 (GPT1, YBL011W, P32784); Glycerol-3-phosphate O-acyltransferase 2 (GPT2, YKR067W, P36148); Lysophospholipid acyltransferase (ALE1, YOR175C, Q08548); CDP-diacylglycerol--glycerol-3-phosphate 3-phosphatidyltransferase (PGS1, YCL004W, P25578); Phosphatidate cytidylyltransferase (CDS1, YBR029C, P38221); Cardiolipin synthase (CRD1, YDL142C, Q07560); Lipase 5 (TGL5, YOR081C, Q12043); Lipase 4 (TGL4, YKR089C, P36165); Phosphatidylglycerophosphatase GEP4, mitochondrial (GEP4, YHR100C, P38812); Taz1p (N1NWI7); Cld1p (N1P9W4); Mitochondrial distribution and morphology protein 35 (MDM35, YKL053C-A, O60200); Mitochondrial distribution and morphology protein 10 (MDM10, YAL010C, P18409); Maintenance of mitochondrial morphology protein 1 (MMM1, YLL006W, P41800); Mitochondrial distribution and morphology protein 34 (MDM34, YGL219C, P53083); Phosphatidate cytidylyltransferase, mitochondrial (TAM41, YGR046W, P53230); Protein UPS1, mitochondrial (UPS1, YLR193C, Q05776); Lysophosphatidic acid:oleoyl-CoA acyltransferase 1 (LOA1, YPR139C, Q06508); Mitochondrial distribution and morphology protein 12 (MDM12, YOL009C, Q92328)

Metabolites:
Coenzyme A; Glycerol 3-phosphate; Pyrophosphate; LPA(16:0/0:0); Cytidine triphosphate; Palmityl-CoA; Dihydroxyacetone phosphate; Cytidine monophosphate; NADPH; NADP; hexadec-2-enoyl-CoA; palmitoyl-CoA; hydron; water; phosphate; PA(16:0/16:1(9Z)); CL(16:1(11Z)/16:1(11Z)/18:1(11Z)/22:1(9Z)); 1-MLCL(0:0/16:0/16:0/16:0); 2-MLCL(16:0/16:0/16:0/0:0); CDP-DG(16:1(11Z)/16:1(11Z)); CDP-DG(18:1(11Z)/22:1(9Z)); PA(16:1(11Z)/16:1(11Z)); PGP(16:1(11Z)/16:1(11Z)); PG(16:1(11Z)/16:1(11Z)); Glycerone phosphate

Reactions of these enzymes among the pathway's metabolites:
1. PA(16:1(11Z)/16:1(11Z)) + Hydrogen Ion + Cytidine triphosphate => Pyrophosphate + CDP-DG(16:1(11Z)/16:1(11Z)); enzyme: Phosphatidate cytidylyltransferase (CDS1), Phosphatidate cytidylyltransferase, mitochondrial (TAM41)
2. CDP-DG(16:1(11Z)/16:1(11Z)) + Glycerol 3-phosphate => PGP(16:1(11Z)/16:1(11Z)) + Hydrogen Ion + Cytidine monophosphate; enzyme: CDP-diacylglycerol--glycerol-3-phosphate 3-phosphatidyltransferase (PGS1)
3. PGP(16:1(11Z)/16:1(11Z)) + Water => Phosphate + PG(16:1(11Z)/16:1(11Z)); enzyme: Phosphatidylglycerophosphatase GEP4, mitochondrial (GEP4)
4. PG(16:1(11Z)/16:1(11Z)) + CDP-DG(18:1(11Z)/22:1(9Z)) => Cytidine monophosphate + Hydrogen Ion + CL(16:1(11Z)/16:1(11Z)/18:1(11Z)/22:1(9Z)); enzyme: Cardiolipin synthase (CRD1)
5. CL(16:1(11Z)/16:1(11Z)/18:1(11Z)/22:1(9Z)) => 1-MLCL(0:0/16:0/16:0/16:0); enzyme: Cld1p (N1P9W4)
6. 2-MLCL(16:0/16:0/16:0/0:0) => CL(16:1(11Z)/16:1(11Z)/18:1(11Z)/22:1(9Z)); enzyme: Taz1p (N1NWI7)

Pathway: Cardiolipin Biosynthesis CL(16:1(11Z)/16:1(11Z)/18:1(11Z)/22:1(9Z)) (PW012671)